# Nitrogen cycle - Geotalea uraniireducens
KEGG pathway gur01310
Organism: Geotalea uraniireducens (Prokaryotes > Bacteria > Thermodesulfobacteriota > Geotalea)
The steps and any description are KEGG's general ones. This genome's genes are matched to them by orthology.
Class: Pathway map

Reactions
  Nitrogen => Ammonia. 16 ATP + Nitrogen + 8 Reduced ferredoxin + 8 H+ + 16 H2O <=> 16 Orthophosphate + 16 ADP + 8 Oxidized ferredoxin + 2 Ammonia + Hydrogen (R05185, EC 1.18.6.1). Catalysed by nitrogenase molybdenum-iron protein alpha chain: Gura_1176; nitrogenase iron protein NifH: Gura_1175, Gura_3889; nitrogenase molybdenum-iron protein beta chain: Gura_1177.
  Hydroxylamine => Nitrite. Hydroxylamine + H2O + 4 Ferricytochrome c <=> Nitrite + 4 Ferrocytochrome c + 5 H+ (R10164, EC 1.7.2.6). Catalysed by hydroxylamine dehydrogenase: Gura_1628.
  Nitrite => Ammonia. Ammonia + 2 H2O + 6 Ferricytochrome c <=> Nitrite + 6 Ferrocytochrome c + 6 H+ (R05712, EC 1.7.2.2). Catalysed by nitrite reductase (cytochrome c-552): Gura_0665, Gura_4004; cytochrome c nitrite reductase small subunit: Gura_0664.

Modules complete in this genome
  Nitrogen fixation, nitrogen => ammonia (M00175)
